One subsystem of AGORA 1.03 Lactobacillus curvatus CRL 705, a genome-scale metabolic model of Lactobacillus curvatus CRL 705: 11 reactions and 4 genes.

- Glyceraldehyde 3-phosphate + H+ + pyruvate -> CO2 + 1-deoxy-D-xylulose 5-phosphate in the cytosol. 1-deoxy-D-xylulose 5-phosphate synthase (EC 2.2.1.7), no gene assigned.
- 1-deoxy-D-xylulose 5-phosphate + H+ + NADPH -> 2-C-methyl-D-erythritol 4-phosphate + NADP+ in the cytosol. 1-deoxy-D-xylulose reductoisomerase (EC 1.1.1.267), no gene assigned.
- 2-C-methyl-D-erythritol 4-phosphate + CTP + H+ -> 4-(cytidine 5-diphospho)-2-C-methyl-D-erythritol + Diphosphate in the cytosol. 2-C-methyl-D-erythritol 4-phosphate cytidylyltransferase (EC 2.7.7.60), no gene assigned.
- 4-(cytidine 5-diphospho)-2-C-methyl-D-erythritol + ATP -> 2-phospho-4-(cytidine 5-diphospho)-2-C-methyl-D-erythritol + ADP + H+ in the cytosol. 4-(cytidine 5-diphospho)-2-C-methyl-D-erythritol kinase (EC 2.7.1.148), encoded by g.23895.CDS.629.
- 2-phospho-4-(cytidine 5-diphospho)-2-C-methyl-D-erythritol -> 2-C-methyl-D-erythritol 2,4-cyclodiphosphate + CMP in the cytosol. 2-C-methyl-D-erythritol 2,4-cyclodiphosphate synthase (EC 4.6.1.12), no gene assigned.
- 2-C-methyl-D-erythritol 2,4-cyclodiphosphate + NADH -> 1-hydroxy-2-methyl-2-(E)-butenyl 4-diphosphate + H2O + NAD+ in the cytosol. 2C-methyl-D-erythritol 2,4 cyclodiphosphate dehydratase, no gene assigned.
- 1-hydroxy-2-methyl-2-(E)-butenyl 4-diphosphate + H+ + NADH -> Dimethylallyl diphosphate + H2O + NAD+ in the cytosol. 1-hydroxy-2-methyl-2-(E)-butenyl 4-diphosphate reductase (dmpp) (EC 1.17.1.2), no gene assigned.
- 2-trans,6-trans,10-trans-geranylgeranyl diphosphate(3-) + Isopentenyl diphosphate -> all-trans-Pentaprenyl diphosphate + Diphosphate in the cytosol. geranylgeranyltranstransferase (EC 2.5.1.81), encoded by g.23895.CDS.639 or g.23895.CDS.1455 or g.23895.CDS.1424.
- Isopentenyl diphosphate + all-trans-Pentaprenyl diphosphate -> all-trans-Hexaprenyl diphosphate + Diphosphate in the cytosol. trans-pentaprenyltranstransferase (EC 2.5.1.-), encoded by g.23895.CDS.639 or g.23895.CDS.1455 or g.23895.CDS.1424.
- all-trans-Hexaprenyl diphosphate + Isopentenyl diphosphate -> all-trans-Heptaprenyl diphosphate + Diphosphate in the cytosol. trans-hexaprenyltranstransferase (EC 2.5.1.-), encoded by g.23895.CDS.639 or (g.23895.CDS.1424 and g.23895.CDS.1455).
- all-trans-Heptaprenyl diphosphate + Isopentenyl diphosphate -> all-trans-Octaprenyl diphosphate + Diphosphate in the cytosol. all-trans-Heptaprenyltransferase, encoded by g.23895.CDS.639.

Genes: g.23895.CDS.629, g.23895.CDS.639, g.23895.CDS.1455, g.23895.CDS.1424

Subsystem: Terpenoid backbone biosynthesis